One subsystem of AzH1_transposed_filled_constrained (YahyaFarooqi/AntiGEM), a genome-scale metabolic model of Bacillus subtilis subsp. subtilis str. 168: 4 reactions and 6 genes.
The model file names no subsystems; reactions are grouped by the subsystem or pathway that their identifiers have in BiGG, VMH, KEGG or MetaCyc, so a group may be only a fragment of its pathway.

- L-Alanine -> D-Alanine in the cytosol. Alanine racemase (EC 5.1.1.1), encoded by alrA [BSU04640]. Rhea 20252, 20251; KEGG R00401; MetaNetX MNXR95693.
- L-Glutamate + Pyruvate -> 2-Oxoglutarate + L-Alanine in the cytosol. L-alanine transaminase (EC 2.6.1.2), encoded by yugH [BSU31400]. Rhea 19453, 19455; KEGG R00258; MetaNetX MNXR95698.
- L-Aspartate + ATP + L-Glutamine + H2O -> AMP + L-Asparagine + L-Glutamate + H+ + Diphosphate in the cytosol. Asparagine synthase (glutamine-hydrolysing) (EC 6.3.5.4), encoded by asnB [BSU30540] or asnO [BSU10790] or asnH [BSU39920]. Rhea 12231, 12229; KEGG R00578; MetaNetX MNXR96059.
- L-Glutamate + Oxaloacetate -> 2-Oxoglutarate + L-Aspartate in the cytosol. Aspartate transaminase (EC 2.6.1.1), encoded by aspB [BSU22370]. Rhea 21824, 21827; KEGG R00355; MetaNetX MNXR96079.

Genes: alrA, yugH, asnB, asnO, asnH, aspB

Subsystem: Alanine and Aspartate Metabolism